A KEGG organism pathway
Organism: Shewanella amazonensis (Prokaryotes > Bacteria > other Gammaproteobacteria > Shewanella) (part 6 of 8)
Genes are placed on KEGG's reference pathway by orthology. The organism may not use every step.

## Further reactions
Prephenate <=> 3-(4-Hydroxyphenyl)pyruvate. Prephenate + NAD+ <=> 3-(4-Hydroxyphenyl)pyruvate + CO2 + NADH + H+ (R01728, EC 1.3.1.12). Catalysed by chorismate mutase / prephenate dehydrogenase: Sama_0894.
Prephenate <=> L-Arogenate. Oxaloacetate + L-Arogenate <=> L-Aspartate + Prephenate (R01731, EC 2.6.1.57). Catalysed by aromatic-amino-acid transaminase: Sama_1805.
alpha-D-Glucose 6-phosphate <=> D-Glucose 1-phosphate. D-Glucose 1-phosphate <=> alpha-D-Glucose 6-phosphate (R00959, EC 5.4.2.2). Catalysed by phosphoglucomutase: Sama_1706.
L-Ornithine <=> D-Ornithine (R00672, EC 5.1.1.10). Catalysed by amino-acid racemase: Sama_2886.
L-Arogenate <=> L-Phenylalanine. L-Arogenate <=> L-Phenylalanine + H2O + CO2 (R00691, EC 4.2.1.51). Catalysed by chorismate mutase / prephenate dehydratase: Sama_0898.
N-Acetyl-D-glucosamine <=> N-Acetyl-D-glucosamine 6-phosphate. ATP + N-Acetyl-D-glucosamine <=> ADP + N-Acetyl-D-glucosamine 6-phosphate (R01201, EC 2.7.1.59). Catalysed by N-acetylglucosamine kinase: Sama_1197.
L-Ornithine <=> Putrescine. L-Ornithine <=> Putrescine + CO2 (R00670, EC 4.1.1.17). Catalysed by ornithine decarboxylase: Sama_0410, Sama_3334.
Nitrite <=> Ammonia. Ammonia + 2 H2O + 6 Ferricytochrome c <=> Nitrite + 6 Ferrocytochrome c + 6 H+ (R05712, EC 1.7.2.2). Catalysed by nitrite reductase (cytochrome c-552): Sama_0648.
Thiosulfate <=> Tetrathionate. 2 Thiosulfate + 2 Ferricytochrome c <=> Tetrathionate + 2 Ferrocytochrome c (R00029, EC 1.8.2.2). Catalysed by thiosulfate dehydrogenase: Sama_0527.
UDP-N-acetyl-alpha-D-glucosamine <=> UDP-N-acetyl-D-mannosamine (R00420, EC 5.1.3.14). Catalysed by UDP-N-acetylglucosamine 2-epimerase (non-hydrolysing): Sama_2261, Sama_2332.
Hexadecanoic acid <=> Palmitoyl-CoA. ATP + Hexadecanoic acid + CoA <=> AMP + Palmitoyl-CoA + Diphosphate (R01280, EC 6.2.1.3). Catalysed by long-chain-fatty-acid---CoA ligase: Sama_0261, Sama_1934, Sama_2897, Sama_3571.
D-Ribose 5-phosphate <=> 5-Phospho-alpha-D-ribose 1-diphosphate. ATP + D-Ribose 5-phosphate <=> AMP + 5-Phospho-alpha-D-ribose 1-diphosphate (R01049, EC 2.7.6.1). Catalysed by ribose-phosphate pyrophosphokinase: Sama_2570.
2-Oxoadipate <=> Glutaryl-CoA. 2-Oxoadipate + CoA + NAD+ <=> Glutaryl-CoA + CO2 + NADH + H+ (R01933, EC 1.2.1.-). Catalysed by dihydrolipoyl dehydrogenase: Sama_0377; 2-oxoglutarate dehydrogenase E2 component (dihydrolipoamide succinyltransferase): Sama_1428.
Malonyl-[acyl-carrier protein] + Hexadecanoyl-[acp] <=> 3-Oxostearoyl-[acp]. Hexadecanoyl-[acp] + Malonyl-[acyl-carrier protein] <=> 3-Oxostearoyl-[acp] + Acyl-carrier protein + CO2 (R07762, EC 2.3.1.179, 2.3.1.41). Catalysed by 3-oxoacyl-[acyl-carrier-protein] synthase I: Sama_2154, Sama_3391; 3-oxoacyl-[acyl-carrier-protein] synthase II: Sama_1978, Sama_3394.
3-Oxostearoyl-[acp] <=> (3R)-3-Hydroxyoctadecanoyl-[acyl-carrier protein]. 3-Oxostearoyl-[acp] + NADPH + H+ <=> (3R)-3-Hydroxyoctadecanoyl-[acyl-carrier protein] + NADP+ (R07763, EC 1.1.1.100). Catalysed by 3-oxoacyl-[acyl-carrier protein] reductase: Sama_1381, Sama_1980, Sama_3393.
(3R)-3-Hydroxyoctadecanoyl-[acyl-carrier protein] <=> (2E)-Octadecenoyl-[acp]. (3R)-3-Hydroxyoctadecanoyl-[acyl-carrier protein] <=> (2E)-Octadecenoyl-[acp] + H2O (R07764, EC 2.3.1.-, 4.2.1.-). Catalysed by 3-hydroxyacyl-[acyl-carrier-protein] dehydratase: Sama_1150.
Retinol <=> Retinal. Retinol + NAD+ <=> Retinal + NADH + H+ (R02124, EC 1.1.1.1). Catalysed by S-(hydroxymethyl)glutathione dehydrogenase / alcohol dehydrogenase: Sama_0004.
CoA <=> Acyl-carrier protein. CoA + Apo-[acyl-carrier protein] <=> Adenosine 3',5'-bisphosphate + Acyl-carrier protein (R01625, EC 2.7.8.7, 2.7.8.-). Catalysed by holo-[acyl-carrier protein] synthase: Sama_0884; 4'-phosphopantetheinyl transferase: Sama_1119.
Acyl-carrier protein <=> Pantetheine 4'-phosphate. Acyl-carrier protein + H2O <=> Pantetheine 4'-phosphate + Apo-[acyl-carrier protein] (R01623, EC 3.1.4.14). Catalysed by acyl carrier protein phosphodiesterase: Sama_2195.
Pantetheine 4'-phosphate <=> Dephospho-CoA. Dephospho-CoA + H2O <=> Pantetheine 4'-phosphate + AMP (R03036, EC 3.6.1.9). Catalysed by nucleoside triphosphate diphosphatase: Sama_1034.
Acetoacetyl-CoA <=> Acetoacetate. Succinyl-CoA + Acetoacetate <=> Succinate + Acetoacetyl-CoA (R00410, EC 2.8.3.5). Catalysed by 3-oxoacid CoA-transferase subunit A: Sama_0518, Sama_1357; 3-oxoacid CoA-transferase subunit B: Sama_0519, Sama_1356.
(S)-3-Hydroxybutanoyl-CoA <=> (R)-3-Hydroxybutanoyl-CoA (R03276, EC 5.1.2.3). Catalysed by 3-hydroxyacyl-CoA dehydrogenase / enoyl-CoA hydratase / 3-hydroxybutyryl-CoA epimerase: Sama_2167; 3-hydroxyacyl-CoA dehydrogenase / enoyl-CoA hydratase / 3-hydroxybutyryl-CoA epimerase / enoyl-CoA isomerase: Sama_0032.
Crotonoyl-CoA <=> Butanoyl-CoA. Butanoyl-CoA + NAD+ <=> Crotonoyl-CoA + NADH + H+ (R01171, EC 1.3.1.44). Catalysed by enoyl-[acyl-carrier protein] reductase / trans-2-enoyl-CoA reductase (NAD+): Sama_1230.
3-Oxopropanoate <=> beta-Alanine. L-Alanine + 3-Oxopropanoate <=> Pyruvate + beta-Alanine (R00907, EC 2.6.1.18). Catalysed by beta-alanine--pyruvate transaminase: Sama_2649.
3-Oxopropanoate <=> beta-Alanine. beta-Alanine + 2-Oxoglutarate <=> 3-Oxopropanoate + L-Glutamate (R00908, EC 2.6.1.19). Catalysed by 4-aminobutyrate aminotransferase / (S)-3-amino-2-methylpropionate transaminase / 5-aminovalerate transaminase: Sama_2636, Sama_3606.
Propanoyl-CoA <=> Propanoyl phosphate. Propanoyl-CoA + Orthophosphate <=> Propanoyl phosphate + CoA (R00921, EC 2.3.1.8). Catalysed by phosphate acetyltransferase: Sama_1494.
Propanoyl-CoA <=> 2-Methylacetoacetyl-CoA. Propanoyl-CoA + Acetyl-CoA <=> CoA + 2-Methylacetoacetyl-CoA (R00927, EC 2.3.1.16). Catalysed by acetyl-CoA acyltransferase: Sama_0031, Sama_2168.
Propanoyl-CoA <=> Enzyme N6-(S-propyldihydrolipoyl)lysine. Propanoyl-CoA + Enzyme N6-(dihydrolipoyl)lysine <=> CoA + Enzyme N6-(S-propyldihydrolipoyl)lysine (R10998, EC 2.3.1.168). Catalysed by 2-oxoisovalerate dehydrogenase E2 component (dihydrolipoyl transacylase): Sama_1711.
2,5-Dichloro-4-oxohex-2-enedioate <=> 2,5-Dichloro-carboxymethylenebut-2-en-4-olide. 2,5-Dichloro-carboxymethylenebut-2-en-4-olide + H2O <=> 2,5-Dichloro-4-oxohex-2-enedioate (R06835, EC 3.1.1.45). Catalysed by carboxymethylenebutenolidase: Sama_0613.
Succinate <=> Fumarate. Succinate + 2 Ferricytochrome c <=> Fumarate + 2 Ferrocytochrome c (R13137, EC 1.3.2.4). Catalysed by fumarate reductase (cytochrome): Sama_0611.
Fumarate <=> L-Aspartate. L-Aspartate <=> Fumarate + Ammonia (R00490, EC 4.3.1.1). Catalysed by aspartate ammonia-lyase: Sama_0789.
L-Glutamate <=> L-Glutamine. L-Glutamine + H2O <=> L-Glutamate + Ammonia (R00256, EC 3.5.1.2, 6.3.5.5). Catalysed by glutaminase: Sama_2487; carbamoyl-phosphate synthase large subunit: Sama_2503; carbamoyl-phosphate synthase small subunit: Sama_2504.
L-Glutamate <=> D-Glutamate (R00260, EC 5.1.1.3). Catalysed by glutamate racemase: Sama_0194.
2-Oxoglutarate <=> L-Glutamate. 2 L-Glutamate + NADP+ <=> L-Glutamine + 2-Oxoglutarate + NADPH + H+ (R00114, EC 1.4.1.13). Catalysed by glutamate synthase (NADPH) large chain: Sama_0857; glutamate synthase (NADPH) small chain: Sama_0856.
L-Glutamate <=> (S)-1-Pyrroline-5-carboxylate. (S)-1-Pyrroline-5-carboxylate + NAD+ + 2 H2O <=> L-Glutamate + NADH + H+ (R00707, EC 1.2.1.88). Catalysed by RHH-type transcriptional regulator, proline utilization regulon repressor / proline dehydrogenase / delta 1-pyrroline-5-carboxylate dehydrogenase: Sama_2676.
2-Oxoglutarate <=> L-Glutamate. L-Glutamate + NAD+ + H2O <=> 2-Oxoglutarate + Ammonia + NADH + H+ (R00243, EC 1.4.1.2). Catalysed by glutamate dehydrogenase: Sama_1592.
(4R)-4-Hydroxy-2-oxoglutarate <=> L-erythro-4-Hydroxyglutamate. L-erythro-4-Hydroxyglutamate + 2-Oxoglutarate <=> (4R)-4-Hydroxy-2-oxoglutarate + L-Glutamate (R05052, EC 2.6.1.1). Catalysed by aspartate aminotransferase: Sama_1733.
L-erythro-4-Hydroxyglutamate <=> L-1-Pyrroline-3-hydroxy-5-carboxylate. L-1-Pyrroline-3-hydroxy-5-carboxylate + NAD+ + 2 H2O <=> L-erythro-4-Hydroxyglutamate + NADH + H+ (R04444, EC 1.2.1.88). Catalysed by RHH-type transcriptional regulator, proline utilization regulon repressor / proline dehydrogenase / delta 1-pyrroline-5-carboxylate dehydrogenase: Sama_2676.
L-erythro-4-Hydroxyglutamate <=> L-1-Pyrroline-3-hydroxy-5-carboxylate. L-1-Pyrroline-3-hydroxy-5-carboxylate + NADP+ + 2 H2O <=> L-erythro-4-Hydroxyglutamate + NADPH + H+ (R04445, EC 1.2.1.88). Catalysed by RHH-type transcriptional regulator, proline utilization regulon repressor / proline dehydrogenase / delta 1-pyrroline-5-carboxylate dehydrogenase: Sama_2676.
L-erythro-4-Hydroxyglutamate <=> L-4-Hydroxyglutamate semialdehyde. L-erythro-4-Hydroxyglutamate + NADH + H+ <=> L-4-Hydroxyglutamate semialdehyde + NAD+ + H2O (R05051, EC 1.2.1.88). Catalysed by RHH-type transcriptional regulator, proline utilization regulon repressor / proline dehydrogenase / delta 1-pyrroline-5-carboxylate dehydrogenase: Sama_2676.
L-Serine + Glyoxylate <=> Glycine + Hydroxypyruvate. L-Serine + Pyruvate <=> Hydroxypyruvate + L-Alanine (R00585, EC 2.6.1.51). Catalysed by alanine-glyoxylate transaminase / serine-glyoxylate transaminase / serine-pyruvate transaminase: Sama_3277.
Glycine <=> L-2-Amino-3-oxobutanoic acid. Acetyl-CoA + Glycine <=> CoA + L-2-Amino-3-oxobutanoic acid (R00371, EC 2.3.1.29). Catalysed by glycine C-acetyltransferase: Sama_0098.
Glycine <=> L-Threonine. L-Threonine <=> Glycine + Acetaldehyde (R00751, EC 4.1.2.48). Catalysed by threonine aldolase: Sama_2462.
L-Threonine <=> L-2-Amino-3-oxobutanoic acid. L-Threonine + NAD+ <=> L-2-Amino-3-oxobutanoic acid + NADH + H+ (R01465, EC 1.1.1.103). Catalysed by threonine 3-dehydrogenase: Sama_0097.
Ammonia <=> Hydroxylamine. Ammonia + NAD+ + H2O <=> Hydroxylamine + NADH + H+ (R00143, EC 1.7.99.1). Catalysed by hydroxylamine reductase: Sama_0895.
Acetate <=> Acetyl adenylate. ATP + Acetate <=> Diphosphate + Acetyl adenylate (R00316, EC 6.2.1.1). Catalysed by acetyl-CoA synthetase: Sama_2079.
Acetyl adenylate <=> Acetyl-CoA. Acetyl adenylate + CoA <=> AMP + Acetyl-CoA (R00236, EC 6.2.1.1). Catalysed by acetyl-CoA synthetase: Sama_2079.
Acetaldehyde <=> Acetate. Acetaldehyde + NADP+ + H2O <=> Acetate + NADPH + H+ (R00711, EC 1.2.1.-). Catalysed by aldehyde dehydrogenase: Sama_3435.
Acetyl phosphate <=> Acetate. Acetyl phosphate + H2O <=> Acetate + Orthophosphate (R00317, EC 3.6.1.7). Catalysed by acylphosphatase: Sama_1328.
Pyruvate <=> Acetyl-CoA. Pyruvate + CoA + NAD+ <=> Acetyl-CoA + CO2 + NADH + H+ (R00209, EC 1.2.1.104). Catalysed by pyruvate dehydrogenase E1 component: Sama_0375; dihydrolipoyl dehydrogenase: Sama_0377; pyruvate dehydrogenase E2 component (dihydrolipoyllysine-residue acetyltransferase): Sama_0376.
Pyruvate <=> Acetyl-CoA. Acetyl-CoA + Formate <=> CoA + Pyruvate (R00212, EC 2.3.1.54). Catalysed by formate C-acetyltransferase: Sama_1498.
Pyruvate <=> (R)-Lactate. (R)-Lactate + Acceptor <=> Pyruvate + Reduced acceptor (R00297, EC 1.1.99.6). Catalysed by D-lactate dehydrogenase: Sama_2440.
Pyruvate <=> (R)-Lactate. (R)-Lactate + NAD+ <=> Pyruvate + NADH + H+ (R00704, EC 1.1.1.28). Catalysed by D-lactate dehydrogenase: Sama_0612.
Pyruvate <=> L-Cysteine. L-Cysteine + H2O <=> Hydrogen sulfide + Pyruvate + Ammonia (R00782, EC 4.4.1.13). Catalysed by cysteine-S-conjugate beta-lyase: Sama_2008.
L-Cystine <=> Thiocysteine. L-Cystine + H2O <=> Pyruvate + Ammonia + Thiocysteine (R02408, EC 4.4.1.13). Catalysed by cysteine-S-conjugate beta-lyase: Sama_2008.
L-Cysteate <=> 3-Sulfopyruvate. L-Cysteate + 2-Oxoglutarate <=> 3-Sulfopyruvate + L-Glutamate (R02433, EC 2.6.1.1). Catalysed by aspartate aminotransferase: Sama_1733.
D-Alanine <=> D-Alanyl-D-alanine. ATP + 2 D-Alanine <=> ADP + Orthophosphate + D-Alanyl-D-alanine (R01150, EC 6.3.2.4). Catalysed by D-alanine-D-alanine ligase: Sama_1903.
L-Cysteine <=> D-Cysteine (R00903, EC 5.1.1.10). Catalysed by amino-acid racemase: Sama_2886.
3-Sulfinylpyruvate <=> 3-Sulfino-L-alanine. 3-Sulfino-L-alanine + 2-Oxoglutarate <=> 3-Sulfinylpyruvate + L-Glutamate (R02619, EC 2.6.1.1). Catalysed by aspartate aminotransferase: Sama_1733.
L-Cysteine + [Enzyme]-cysteine <=> [Enzyme]-S-sulfanylcysteine. [Enzyme]-cysteine + L-Cysteine <=> [Enzyme]-S-sulfanylcysteine + L-Alanine (R07460, EC 2.8.1.7). Catalysed by cysteine desulfurase: Sama_1293, Sama_1506.
Mercaptopyruvate <=> L-Cysteine. L-Cysteine + 2-Oxoglutarate <=> Mercaptopyruvate + Glutamate (R00896, EC 2.6.1.1). Catalysed by aspartate aminotransferase: Sama_1733.
Phosphoenolpyruvate <=> Pyruvate. Nucleoside triphosphate + Pyruvate <=> NDP + Phosphoenolpyruvate (R02320, EC 2.7.1.40). Catalysed by pyruvate kinase: Sama_1814.
Oxaloacetate <=> L-Aspartate. L-Aspartate + H2O + Oxygen <=> Oxaloacetate + Ammonia + Hydrogen peroxide (R00357, EC 1.4.3.16). Catalysed by L-aspartate oxidase: Sama_0873.
Oxaloacetate <=> Pyruvate. Oxaloacetate + 2 Sodium cation <=> Pyruvate + CO2 + 2 Sodium cation (R12212, EC 7.2.4.2). Catalysed by oxaloacetate decarboxylase (Na+ extruding) subunit alpha: Sama_1052; oxaloacetate decarboxylase (Na+ extruding) subunit gamma: Sama_1051; carboxybiotin decarboxylase: Sama_1053.
Glyoxylate <=> Glycolate. Glycolate + NAD+ <=> Glyoxylate + NADH + H+ (R00717, EC 1.1.1.29). Catalysed by glycerate dehydrogenase: Sama_2811.
2-Oxoglutarate <=> Succinyl-CoA. 2-Oxoglutarate + CoA + NAD+ <=> Succinyl-CoA + CO2 + NADH + H+ (R08549, EC 1.2.1.105). Catalysed by 2-oxoglutarate dehydrogenase E1 component: Sama_1427; dihydrolipoyl dehydrogenase: Sama_0377; 2-oxoglutarate dehydrogenase E2 component (dihydrolipoamide succinyltransferase): Sama_1428.
D-Glutamate <=> D-Glutamine. D-Glutamine + H2O <=> D-Glutamate + Ammonia (R01579, EC 3.5.1.2). Catalysed by glutaminase: Sama_2487.
L-Glutamine <=> D-Glutamine (R00579, EC 5.1.1.10). Catalysed by amino-acid racemase: Sama_2886.
2-Methylprop-2-enoyl-CoA <=> (S)-3-Hydroxyisobutyryl-CoA. 2-Methylprop-2-enoyl-CoA + H2O <=> (S)-3-Hydroxyisobutyryl-CoA (R04224, EC 4.2.1.17). Catalysed by 3-hydroxyacyl-CoA dehydrogenase / enoyl-CoA hydratase / 3-hydroxybutyryl-CoA epimerase: Sama_2167; 3-hydroxyacyl-CoA dehydrogenase / enoyl-CoA hydratase / 3-hydroxybutyryl-CoA epimerase / enoyl-CoA isomerase: Sama_0032.
(S)-3-Hydroxyisobutyrate <=> (S)-Methylmalonate semialdehyde. (S)-3-Hydroxyisobutyrate + NAD+ <=> (S)-Methylmalonate semialdehyde + NADH + H+ (R05066, EC 1.1.1.31). Catalysed by 3-hydroxyisobutyrate dehydrogenase: Sama_1380.
(S)-Methylmalonate semialdehyde <=> Propanoyl-CoA. (S)-Methylmalonate semialdehyde + CoA + NAD+ <=> Propanoyl-CoA + CO2 + NADH + H+ (R00935, EC 1.2.1.27). Catalysed by malonate-semialdehyde dehydrogenase (acetylating) / methylmalonate-semialdehyde dehydrogenase: Sama_1376, Sama_2650.
(S)-Methylmalonate semialdehyde <=> L-3-Aminoisobutanoate. L-Alanine + (S)-Methylmalonate semialdehyde <=> Pyruvate + L-3-Aminoisobutanoate (R04187, EC 2.6.1.18). Catalysed by beta-alanine--pyruvate transaminase: Sama_2649.
(S)-Methylmalonate semialdehyde <=> L-3-Aminoisobutanoate. L-3-Aminoisobutanoate + 2-Oxoglutarate <=> (S)-Methylmalonate semialdehyde + L-Glutamate (R04188, EC 2.6.1.22). Catalysed by 4-aminobutyrate aminotransferase / (S)-3-amino-2-methylpropionate transaminase / 5-aminovalerate transaminase: Sama_2636, Sama_3606.
2-Methylpropanoyl-CoA <=> [Dihydrolipoyllysine-residue (2-methylpropanoyl)transferase] S-(2-methylpropanoyl)dihydrolipoyllysine. 2-Methylpropanoyl-CoA + Enzyme N6-(dihydrolipoyl)lysine <=> CoA + [Dihydrolipoyllysine-residue (2-methylpropanoyl)transferase] S-(2-methylpropanoyl)dihydrolipoyllysine (R02662, EC 2.3.1.168). Catalysed by 2-oxoisovalerate dehydrogenase E2 component (dihydrolipoyl transacylase): Sama_1711.
(9Z,12Z,15Z)-Octadecatrienoic acid <=> Phosphatidylcholine. Phosphatidylcholine + H2O <=> 1-Acyl-sn-glycero-3-phosphocholine + (9Z,12Z,15Z)-Octadecatrienoic acid (R07859, EC 3.1.1.4). Catalysed by phospholipase A1/A2: Sama_2893.
(9Z,12Z,15Z)-Octadecatrienoic acid <=> Phosphatidylcholine. Phosphatidylcholine + H2O <=> 2-Acyl-sn-glycero-3-phosphocholine + (9Z,12Z,15Z)-Octadecatrienoic acid (R07860, EC 3.1.1.32). Catalysed by phospholipase A1/A2: Sama_2893.
Phenylpyruvate <=> 2-Hydroxyphenylacetate. Phenylpyruvate + Oxygen <=> 2-Hydroxyphenylacetate + CO2 (R01372, EC 1.13.11.27). Catalysed by 4-hydroxyphenylpyruvate dioxygenase: Sama_1568.
2-Phenylacetamide <=> Phenylacetic acid. 2-Phenylacetamide + H2O <=> Phenylacetic acid + Ammonia (R02540, EC 3.5.1.4). Catalysed by amidase: Sama_2522.
L-Phenylalanine <=> N-Acetyl-L-phenylalanine. Acetyl-CoA + L-Phenylalanine <=> CoA + N-Acetyl-L-phenylalanine (R00693, EC 2.3.1.53). Catalysed by L-phenylalanine/L-methionine N-acetyltransferase: Sama_2792.
L-Phenylalanine <=> 2-Phenylacetamide. L-Phenylalanine + Oxygen <=> 2-Phenylacetamide + CO2 (R00698, EC 1.11.1.21). Catalysed by catalase-peroxidase: Sama_0745, Sama_3270.
L-Phenylalanine <=> L-Tyrosine. Tetrahydrobiopterin + L-Phenylalanine + Oxygen <=> Dihydrobiopterin + L-Tyrosine + H2O (R01795, EC 1.14.16.1). Catalysed by phenylalanine-4-hydroxylase: Sama_2222.
Mandelonitrile <=> Prunasin. Prunasin + H2O <=> Mandelonitrile + D-Glucose (R02558, EC 3.2.1.21). Catalysed by beta-glucosidase: Sama_1404; beta-glucosidase: Sama_1402.
Prunasin <=> Amygdalin. Prunasin + D-Glucose <=> Amygdalin + H2O (R02985, EC 3.2.1.21). Catalysed by beta-glucosidase: Sama_1404; beta-glucosidase: Sama_1402.
Quercetin <=> Isoquercitrin. Isoquercitrin + H2O <=> Quercetin + beta-D-Glucose (R13065, EC 3.2.1.21). Catalysed by beta-glucosidase: Sama_1404; beta-glucosidase: Sama_1402.
4-Coumaryl alcohol <=> p-Hydroxyphenyl lignin (R04007, EC 1.11.1.21). Catalysed by catalase-peroxidase: Sama_0745, Sama_3270.
Coniferyl alcohol <=> Guaiacyl lignin (R02596, EC 1.11.1.21). Catalysed by catalase-peroxidase: Sama_0745, Sama_3270.
Sinapyl alcohol <=> Syringyl lignin (R03919, EC 1.11.1.21). Catalysed by catalase-peroxidase: Sama_0745, Sama_3270.
Itaconate <=> Itaconyl-CoA. ATP + Itaconate + CoA <=> ADP + Orthophosphate + Itaconyl-CoA (R02404, EC 6.2.1.5). Catalysed by succinyl-CoA synthetase alpha subunit: Sama_1430; succinyl-CoA synthetase beta subunit: Sama_1429.
GTP <=> GMP. GTP + H2O <=> GMP + Diphosphate (R00426, EC 3.6.1.9). Catalysed by nucleoside triphosphate diphosphatase: Sama_1034.
GTP <=> Guanosine 3'-diphosphate 5'-triphosphate. ATP + GTP <=> AMP + Guanosine 3'-diphosphate 5'-triphosphate (R00429, EC 2.7.6.5). Catalysed by GTP pyrophosphokinase: Sama_1033; GTP diphosphokinase / guanosine-3',5'-bis(diphosphate) 3'-diphosphatase: Sama_0264.
Guanosine 3'-diphosphate 5'-triphosphate <=> Guanosine 3',5'-bis(diphosphate). Guanosine 3'-diphosphate 5'-triphosphate + H2O <=> Guanosine 3',5'-bis(diphosphate) + Orthophosphate (R03409, EC 3.6.1.11, 3.6.1.40). Catalysed by exopolyphosphatase / guanosine-5'-triphosphate,3'-diphosphate pyrophosphatase: Sama_2012, Sama_3214.
Guanosine 3',5'-bis(diphosphate) <=> GDP. Guanosine 3',5'-bis(diphosphate) + H2O <=> GDP + Diphosphate (R00336, EC 3.1.7.2). Catalysed by GTP diphosphokinase / guanosine-3',5'-bis(diphosphate) 3'-diphosphatase: Sama_0264.
GDP <=> GTP. GTP + Pyruvate <=> GDP + Phosphoenolpyruvate (R00430, EC 2.7.1.40). Catalysed by pyruvate kinase: Sama_1814.
GTP <=> 3',5'-Cyclic GMP. GTP <=> 3',5'-Cyclic GMP + Diphosphate (R00434, EC 4.6.1.1). Catalysed by adenylate cyclase: Sama_0861; adenylate cyclase, class 1: Sama_3253.
GMP <=> Guanosine. ATP + Guanosine <=> ADP + GMP (R01228, EC 2.7.1.73). Catalysed by inosine kinase: Sama_1317.
Guanine <=> GMP. GMP + Diphosphate <=> Guanine + 5-Phospho-alpha-D-ribose 1-diphosphate (R01229, EC 2.4.2.8). Catalysed by hypoxanthine phosphoribosyltransferase: Sama_0771.
Xanthine <=> Xanthosine 5'-phosphate. Xanthosine 5'-phosphate + Diphosphate <=> Xanthine + 5-Phospho-alpha-D-ribose 1-diphosphate (R02142, EC 2.4.2.8). Catalysed by hypoxanthine phosphoribosyltransferase: Sama_0771.
Xanthosine 5'-phosphate <=> Xanthosine. Xanthosine 5'-phosphate + H2O <=> Xanthosine + Orthophosphate (R02719, EC 3.1.3.5). Catalysed by 5'-nucleotidase: Sama_2370; 5'-nucleotidase: Sama_2099; 5'/3'-nucleotidase: Sama_1041; 5'-nucleotidase / UDP-sugar diphosphatase: Sama_2021.
Xanthosine <=> Xanthine. Xanthosine + Orthophosphate <=> Xanthine + alpha-D-Ribose 1-phosphate (R02297, EC 2.4.2.1). Catalysed by purine-nucleoside phosphorylase: Sama_0976; purine/pyrimidine-nucleoside phosphorylase: Sama_3424.
dGTP <=> dGMP. dGTP + H2O <=> dGMP + Diphosphate (R01855, EC 3.6.1.-). Catalysed by XTP/dITP diphosphohydrolase: Sama_2482.
dGTP <=> Deoxyguanosine. dGTP + H2O <=> Deoxyguanosine + Triphosphate (R01856, EC 3.1.5.1). Catalysed by dGTPase: Sama_1695.
Deoxyguanosine <=> dGMP. dGMP + H2O <=> Deoxyguanosine + Orthophosphate (R01968, EC 3.1.3.5, 3.1.3.89). Catalysed by 5'-nucleotidase: Sama_2370; 5'-nucleotidase: Sama_2099; 5'/3'-nucleotidase: Sama_1041; 5'-deoxynucleotidase: Sama_1696; 5'-nucleotidase / UDP-sugar diphosphatase: Sama_2021.
Deoxyguanosine <=> Guanine. Deoxyguanosine + Orthophosphate <=> Guanine + 2-Deoxy-D-ribose 1-phosphate (R01969, EC 2.4.2.1). Catalysed by purine-nucleoside phosphorylase: Sama_0976.
GTP <=> dGTP. GTP + Formate <=> dGTP + CO2 + H2O (R11633, EC 1.1.98.6). Catalysed by ribonucleoside-triphosphate reductase (formate): Sama_1275.
Dihydrofolate <=> Folate. Dihydrofolate + NAD+ <=> Folate + NADH + H+ (R02235, EC 1.5.1.3). Catalysed by dihydrofolate reductase: Sama_2824.
Folate <=> Tetrahydrofolate. Tetrahydrofolate + 2 NAD+ <=> Folate + 2 NADH + 2 H+ (R00937, EC 1.5.1.3). Catalysed by dihydrofolate reductase: Sama_2824.
Tetrahydrofolate <=> 10-Formyltetrahydrofolate. 10-Formyltetrahydrofolate + H2O <=> Formate + Tetrahydrofolate (R00944, EC 3.5.1.10). Catalysed by formyltetrahydrofolate deformylase: Sama_1134.
Folinic acid <=> 5,10-Methenyltetrahydrofolate. ATP + Folinic acid + H+ <=> ADP + Orthophosphate + 5,10-Methenyltetrahydrofolate (R02301, EC 6.3.3.2). Catalysed by 5-formyltetrahydrofolate cyclo-ligase: Sama_2726.
Tetrahydrofolate <=> 10-Formyltetrahydrofolate. L-Methionyl-tRNA + 10-Formyltetrahydrofolate <=> Tetrahydrofolate + N-Formylmethionyl-tRNA (R03940, EC 2.1.2.9). Catalysed by methionyl-tRNA formyltransferase: Sama_0042, Sama_2246.
Tetrahydrofolate <=> 5,10-Methenyltetrahydrofolate. 5'-Phosphoribosylglycinamide + 5,10-Methenyltetrahydrofolate + H2O <=> 5'-Phosphoribosyl-N-formylglycinamide + Tetrahydrofolate (R04326, EC 2.1.2.2). Catalysed by phosphoribosylglycinamide formyltransferase 1: Sama_2098.
Folate <=> Tetrahydrofolate. Tetrahydrofolate + 2 NADP+ <=> Folate + 2 NADPH + 2 H+ (R00940, EC 1.5.1.3). Catalysed by dihydrofolate reductase: Sama_2824.
Dihydrofolate <=> Folate. Dihydrofolate + NADP+ <=> Folate + NADPH + H+ (R02236, EC 1.5.1.3). Catalysed by dihydrofolate reductase: Sama_2824.
Hydrogen sulfide <=> Thiosulfate. Thiosulfate + Menaquinol <=> Sulfite + Hydrogen sulfide + Menaquinone (R10149, EC 1.8.5.5). Catalysed by thiosulfate reductase / polysulfide reductase chain A: Sama_3177.
Thiosulfate <=> Sulfite. Thiosulfate + Cyanide ion <=> Sulfite + Thiocyanate (R01931, EC 2.8.1.1). Catalysed by thiosulfate sulfurtransferase: Sama_0096; thiosulfate sulfurtransferase: Sama_2184, Sama_3397.
P1,P4-Bis(5'-adenosyl)tetraphosphate <=> ADP. P1,P4-Bis(5'-adenosyl)tetraphosphate + H2O <=> 2 ADP (R00125, EC 3.6.1.41). Catalysed by bis(5'-nucleosyl)-tetraphosphatase (symmetrical): Sama_2821.
AMP <=> Adenine. AMP + H2O <=> Adenine + D-Ribose 5-phosphate (R00182, EC 3.2.2.4). Catalysed by pyrimidine/purine-5'-nucleotide nucleosidase: Sama_2419.
Adenosine <=> Adenine. Adenosine + Orthophosphate <=> Adenine + alpha-D-Ribose 1-phosphate (R01561, EC 2.4.2.1). Catalysed by purine-nucleoside phosphorylase: Sama_0976; purine-nucleoside/S-methyl-5'-thioadenosine phosphorylase / adenosine deaminase: Sama_2604; purine/pyrimidine-nucleoside phosphorylase: Sama_3424.
AMP <=> Adenine. AMP + Diphosphate <=> Adenine + 5-Phospho-alpha-D-ribose 1-diphosphate (R00190, EC 2.4.2.7). Catalysed by adenine phosphoribosyltransferase: Sama_1309.
ATP <=> AMP. ATP + H2O <=> AMP + Diphosphate (R00087, EC 3.6.1.9). Catalysed by nucleoside triphosphate diphosphatase: Sama_1034.
ATP <=> 3',5'-Cyclic AMP. ATP <=> 3',5'-Cyclic AMP + Diphosphate (R00089, EC 4.6.1.1). Catalysed by adenylate cyclase: Sama_0861; adenylate cyclase, class 1: Sama_3253.
3',5'-Cyclic AMP <=> AMP. 3',5'-Cyclic AMP + H2O <=> AMP (R00191, EC 3.1.4.53). Catalysed by 3',5'-cyclic-AMP phosphodiesterase: Sama_3045.
dATP <=> dADP. dATP + Pyruvate <=> dADP + Phosphoenolpyruvate (R01138, EC 2.7.1.40). Catalysed by pyruvate kinase: Sama_1814.
dADP <=> dAMP. ATP + dAMP <=> ADP + dADP (R01547, EC 2.7.4.3). Catalysed by adenylate kinase: Sama_1315.
dAMP <=> Deoxyadenosine. dAMP + H2O <=> Deoxyadenosine + Orthophosphate (R02088, EC 3.1.3.5, 3.1.3.89). Catalysed by 5'-nucleotidase: Sama_2370; 5'-nucleotidase: Sama_2099; 5'/3'-nucleotidase: Sama_1041; 5'-deoxynucleotidase: Sama_1696; 5'-nucleotidase / UDP-sugar diphosphatase: Sama_2021.
Deoxyadenosine <=> Deoxyinosine. Deoxyadenosine + H2O <=> Deoxyinosine + Ammonia (R02556, EC 3.5.4.4). Catalysed by adenosine deaminase: Sama_0085.
Deoxyadenosine <=> Adenine. Deoxyadenosine + Orthophosphate <=> Adenine + 2-Deoxy-D-ribose 1-phosphate (R02557, EC 2.4.2.1). Catalysed by purine-nucleoside phosphorylase: Sama_0976.
ATP <=> dATP. ATP + Formate <=> dATP + CO2 + H2O (R11634, EC 1.1.98.6). Catalysed by ribonucleoside-triphosphate reductase (formate): Sama_1275.
L-Methionine <=> Methanethiol. L-Methionine + H2O <=> Methanethiol + Ammonia + 2-Oxobutanoate (R00654, EC 4.4.1.11). Catalysed by methionine-gamma-lyase: Sama_1242.
L-Methionine <=> L-Methionine S-oxide. L-Methionine + Thioredoxin disulfide + H2O <=> L-Methionine S-oxide + Thioredoxin (R02025, EC 1.8.4.14). Catalysed by L-methionine (R)-S-oxide reductase: Sama_1583.
Cob(I)yrinate a,c diamide <=> Adenosyl cobyrinate a,c diamide. Cob(I)yrinate a,c diamide + ATP <=> Adenosyl cobyrinate a,c diamide + Triphosphate (R05220, EC 2.5.1.17). Catalysed by cob(I)alamin adenosyltransferase: Sama_0766.
1-(5'-Phosphoribosyl)-5-amino-4-imidazolecarboxamide <=> 5-Amino-4-imidazolecarboxyamide. 1-(5'-Phosphoribosyl)-5-amino-4-imidazolecarboxamide + Diphosphate <=> 5-Amino-4-imidazolecarboxyamide + 5-Phospho-alpha-D-ribose 1-diphosphate (R04378, EC 2.4.2.7). Catalysed by adenine phosphoribosyltransferase: Sama_1309.
IMP <=> Inosine. ATP + Inosine <=> ADP + IMP (R01131, EC 2.7.1.73). Catalysed by inosine kinase: Sama_1317.
Hypoxanthine <=> Deoxyinosine. Deoxyinosine + Orthophosphate <=> Hypoxanthine + 2-Deoxy-D-ribose 1-phosphate (R02748, EC 2.4.2.1). Catalysed by purine-nucleoside phosphorylase: Sama_0976.
IMP <=> Hypoxanthine. IMP + Diphosphate <=> Hypoxanthine + 5-Phospho-alpha-D-ribose 1-diphosphate (R01132, EC 2.4.2.8). Catalysed by hypoxanthine phosphoribosyltransferase: Sama_0771.
Dimethylallyl diphosphate <=> tRNA containing 6-isopentenyladenosine. Dimethylallyl diphosphate + tRNA adenine <=> Diphosphate + tRNA containing 6-isopentenyladenosine (R01122, EC 2.5.1.75). Catalysed by tRNA dimethylallyltransferase: Sama_3026.
3-Methyl-2-oxobutanoic acid <=> L-Valine. L-Valine + Pyruvate <=> 3-Methyl-2-oxobutanoic acid + L-Alanine (R01215, EC 2.6.1.66). Catalysed by alanine-synthesizing transaminase: Sama_1697.
3-Methyl-2-oxobutanoic acid <=> L-Valine. L-Valine + H2O + NAD+ <=> 3-Methyl-2-oxobutanoic acid + Ammonia + NADH + H+ (R01434, EC 1.4.1.9). Catalysed by leucine dehydrogenase: Sama_2067.
3-Methyl-2-oxobutanoic acid <=> [Dihydrolipoyllysine-residue (2-methylpropanoyl)transferase] S-(2-methylpropanoyl)dihydrolipoyllysine. 3-Methyl-2-oxobutanoic acid + Enzyme N6-(lipoyl)lysine <=> [Dihydrolipoyllysine-residue (2-methylpropanoyl)transferase] S-(2-methylpropanoyl)dihydrolipoyllysine + CO2 (R01701, EC 1.2.4.4). Catalysed by 2-oxoisovalerate dehydrogenase E1 component subunit alpha: Sama_1709; 2-oxoisovalerate dehydrogenase E1 component subunit beta: Sama_1710; 2-oxoisovalerate dehydrogenase E1 component: Sama_2795.
2-Oxobutanoate <=> Propanoyl-CoA. 2-Oxobutanoate + CoA <=> Propanoyl-CoA + Formate (R06987, EC 2.3.1.54). Catalysed by formate C-acetyltransferase: Sama_1498.
2-Oxobutanoate <=> 2-(alpha-Hydroxypropyl)thiamine diphosphate. 2-Oxobutanoate + Thiamin diphosphate <=> 2-(alpha-Hydroxypropyl)thiamine diphosphate + CO2 (R10996, EC 1.2.4.4). Catalysed by 2-oxoisovalerate dehydrogenase E1 component subunit alpha: Sama_1709; 2-oxoisovalerate dehydrogenase E1 component subunit beta: Sama_1710; 2-oxoisovalerate dehydrogenase E1 component: Sama_2795.
2-(alpha-Hydroxypropyl)thiamine diphosphate <=> Enzyme N6-(S-propyldihydrolipoyl)lysine. 2-(alpha-Hydroxypropyl)thiamine diphosphate + Enzyme N6-(lipoyl)lysine <=> Enzyme N6-(S-propyldihydrolipoyl)lysine + Thiamin diphosphate (R10997, EC 1.2.4.4). Catalysed by 2-oxoisovalerate dehydrogenase E1 component subunit alpha: Sama_1709; 2-oxoisovalerate dehydrogenase E1 component subunit beta: Sama_1710; 2-oxoisovalerate dehydrogenase E1 component: Sama_2795.
(S)-3-Methyl-2-oxopentanoic acid <=> L-Isoleucine. L-Isoleucine + NAD+ + H2O <=> (S)-3-Methyl-2-oxopentanoic acid + Ammonia + NADH + H+ (R02196, EC 1.4.1.9). Catalysed by leucine dehydrogenase: Sama_2067.

Name of this pathway: Metabolic pathways - Shewanella amazonensis
KEGG pathway saz01100
